# Cardiolipin Biosynthesis CL(20:4(5Z,8Z,11Z,14Z)/14:0/22:6(4Z,7Z,10Z,13Z,16Z,19Z)/20:3(11Z,14Z,17Z)) (SMP0307947)

Organism: Mus musculus
Category: Metabolite Pathway / Metabolic

## Description
Cardiolipin (CL) is an important component of the inner mitochondrial membrane where it constitutes about 20% of the total lipid composition. It is essential for the optimal function of numerous enzymes that are involved in mitochondrial energy metabolism (Wikipedia). Cardiolipin biosynthesis occurs mainly in the mitochondria, but there also exists an alternative synthesis route for CDP-diacylglycerol that takes place in the endoplasmic reticulum. This second route may supplement this pathway. All membrane-localized enzymes are coloured dark green in the image. First, dihydroxyacetone phosphate (or glycerone phosphate) from glycolysis is used by the cytosolic enzyme glycerol-3-phosphate dehydrogenase [NAD(+)] to synthesize sn-glycerol 3-phosphate. Second, the mitochondrial outer membrane enzyme glycerol-3-phosphate acyltransferase esterifies an acyl-group to the sn-1 position of sn-glycerol 3-phosphate to form 1-acyl-sn-glycerol 3-phosphate (lysophosphatidic acid or LPA). Third, the enzyme 1-acyl-sn-glycerol-3-phosphate acyltransferase converts LPA into phosphatidic acid (PA or 1,2-diacyl-sn-glycerol 3-phosphate) by esterifying an acyl-group to the sn-2 position of the glycerol backbone. PA is then transferred to the inner mitochondrial membrane to continue cardiolipin synthesis. Fourth, magnesium-dependent phosphatidate cytidylyltransferase catalyzes the conversion of PA into CDP-diacylglycerol. Fifth, CDP-diacylglycerol--glycerol-3-phosphate 3-phosphatidyltransferase synthesizes phosphatidylglycerophosphate (PGP). Sixth, phosphatidylglycerophosphatase and protein-tyrosine phosphatase dephosphorylates PGP to form phosphatidylglycerol (PG). Last, cardiolipin synthase catalyzes the synthesis of cardiolipin by transferring a phosphatidyl group from a second CDP-diacylglycerol to PG. It requires a divalent metal cation cofactor.

## Reactions among these elements
1. Dihydroxyacetone phosphate + NADH => Glycerol 3-phosphate + NAD; catalyst: Glycerol-3-phosphate dehydrogenase [NAD(+)], cytoplasmic (Gpd1)
2. Arachidonyl-CoA + Glycerol 3-phosphate => Coenzyme A + LysoPA(20:4(5Z,8Z,11Z,14Z)/0:0); catalyst: Glycerol-3-phosphate acyltransferase (Gpam)

## Proteins
Glycerol-3-phosphate dehydrogenase [NAD(+)], cytoplasmic (Gpd1, P13707); Glycerol-3-phosphate dehydrogenase [NAD(+)], cytoplasmic (Gpd1, Q5DTS5); 1-Acyl-sn-glycerol-3-phosphate acyltransferase epsilon (Agpat5, Q9D1E8); 1-acyl-sn-glycerol-3-phosphate acyltransferase epsilon (Agpat5, Q8CGN6); Phosphatidate cytidylyltransferase 2 (Cds2, Q99L43); Phosphatidate cytidylyltransferase 2 (Cds2, Q6NSU1); CDP-diacylglycerol--glycerol-3-phosphate 3-phosphatidyltransferase, mitochondrial (Pgs1, Q8BHF7); CDP-diacylglycerol--glycerol-3-phosphate 3-phosphatidyltransferase, mitochondrial (Pgs1, Q8R4R7); Phosphatidylglycerophosphatase and protein-tyrosine phosphatase 1 (Ptpmt1, Q66GT5); Phosphatidylglycerophosphatase and protein-tyrosine phosphatase 1 (Ptpmt1, Q9D622); Glycerol-3-phosphate acyltransferase; Cardiolipin synthase

## Genes in the diagram
Gpam, Crls1

## Metabolites
Arachidonyl-CoA; Coenzyme A; Cytidine monophosphate; Cytidine triphosphate; Dihydroxyacetone phosphate; Glycerol 3-phosphate; Hydrogen Ion; LysoPA(20:4(5Z,8Z,11Z,14Z)/0:0); NAD; NADH; PA(20:4(5Z,8Z,11Z,14Z)/14:0); PG(16:0/16:0); Phosphate; Pyrophosphate; Tetradecanoyl-CoA ; Water

## References
PMID 3027100, PMID 3755721, PMID 3015943, PMID 1721057, PMID 16682971, PMID 16141072